Cardiolipin Biosynthesis CL(10:0/20:0/20:1(11Z)/20:1(13Z)) (PW005818)

Organism: Saccharomyces cerevisiae S288C
Source: YMDB

Proteins:
Probable 1-acyl-sn-glycerol-3-phosphate acyltransferase (SLC1, YDL052C, P33333); Glycerol-3-phosphate O-acyltransferase 1 (GPT1, YBL011W, P32784); Glycerol-3-phosphate O-acyltransferase 2 (GPT2, YKR067W, P36148); Lysophospholipid acyltransferase (ALE1, YOR175C, Q08548); CDP-diacylglycerol--glycerol-3-phosphate 3-phosphatidyltransferase (PGS1, YCL004W, P25578); Phosphatidate cytidylyltransferase (CDS1, YBR029C, P38221); Cardiolipin synthase (CRD1, YDL142C, Q07560); Lipase 5 (TGL5, YOR081C, Q12043); Lipase 4 (TGL4, YKR089C, P36165); Phosphatidylglycerophosphatase GEP4, mitochondrial (GEP4, YHR100C, P38812); Taz1p (N1NWI7); Cld1p (N1P9W4); Mitochondrial distribution and morphology protein 35 (MDM35, YKL053C-A, O60200); Mitochondrial distribution and morphology protein 10 (MDM10, YAL010C, P18409); Maintenance of mitochondrial morphology protein 1 (MMM1, YLL006W, P41800); Mitochondrial distribution and morphology protein 34 (MDM34, YGL219C, P53083); Phosphatidate cytidylyltransferase, mitochondrial (TAM41, YGR046W, P53230); Protein UPS1, mitochondrial (UPS1, YLR193C, Q05776); Lysophosphatidic acid:oleoyl-CoA acyltransferase 1 (LOA1, YPR139C, Q06508); Mitochondrial distribution and morphology protein 12 (MDM12, YOL009C, Q92328)

Metabolites:
Coenzyme A; Glycerol 3-phosphate; Pyrophosphate; LPA(16:0/0:0); Cytidine triphosphate; Palmityl-CoA; Dihydroxyacetone phosphate; Cytidine monophosphate; NADPH; NADP; hexadec-2-enoyl-CoA; palmitoyl-CoA; hydron; water; phosphate; PA(16:0/16:1(9Z)); CL(10:0/20:0/20:1(11Z)/20:1(13Z)); 1-MLCL(0:0/16:0/16:0/16:0); 2-MLCL(16:0/16:0/16:0/0:0); CDP-DG(10:0/20:0); CDP-DG(20:1(11Z)/20:1(13Z)); PA(10:0/20:0); PGP(10:0/20:0); PG(10:0/20:0); Glycerone phosphate

Reactions of these enzymes among the pathway's metabolites:
1. PA(10:0/20:0) + Hydrogen Ion + Cytidine triphosphate => Pyrophosphate + CDP-DG(10:0/20:0); enzyme: Phosphatidate cytidylyltransferase (CDS1), Phosphatidate cytidylyltransferase, mitochondrial (TAM41)
2. CDP-DG(10:0/20:0) + Glycerol 3-phosphate => PGP(10:0/20:0) + Hydrogen Ion + Cytidine monophosphate; enzyme: CDP-diacylglycerol--glycerol-3-phosphate 3-phosphatidyltransferase (PGS1)
3. PGP(10:0/20:0) + Water => Phosphate + PG(10:0/20:0); enzyme: Phosphatidylglycerophosphatase GEP4, mitochondrial (GEP4)
4. PG(10:0/20:0) + CDP-DG(20:1(11Z)/20:1(13Z)) => Cytidine monophosphate + Hydrogen Ion + CL(10:0/20:0/20:1(11Z)/20:1(13Z)); enzyme: Cardiolipin synthase (CRD1)
5. CL(10:0/20:0/20:1(11Z)/20:1(13Z)) => 1-MLCL(0:0/16:0/16:0/16:0); enzyme: Cld1p (N1P9W4)
6. 2-MLCL(16:0/16:0/16:0/0:0) => CL(10:0/20:0/20:1(11Z)/20:1(13Z)); enzyme: Taz1p (N1NWI7)